One subsystem of Path2Models BMID000000141836, a genome-scale metabolic model of Bacillus subtilis (strain 168): 8 reactions and 15 genes.
The model assigns no subsystems; reactions are grouped by the KEGG pathway of their KEGG reaction, so a group may be only a fragment of its pathway. Arrows are two-way because the pipeline did not curate directions.

reaction | equation | compartment | EC | gene rule | PMID
(S)-3-Hydroxybutanoyl-CoA hydro-lyase | H2O + crotonoyl-CoA(4-) ⇌ (S)-3-hydroxybutanoyl-CoA(4-) | intracellular | 4.2.1.-, 4.2.1.116, 4.2.1.17, 4.2.1.55 | fadB | -
(S)-3-Hydroxybutanoyl-CoA:NAD+ oxidoreductase | H(+) + NADH(2-) + acetoacetyl-CoA(4-) ⇌ (S)-3-hydroxybutanoyl-CoA(4-) + NAD(+) | intracellular | 1.1.1.157, 1.1.1.211, 1.1.1.35 | fadN or mmgB | -
4-Trimethylammoniobutanal:NAD+ 1-oxidoreductase | H2O + NAD(+) + 4-trimethylammoniobutanal ⇌ 2 H(+) + NADH(2-) + 4-(trimethylammonio)butanoate | intracellular | 1.2.1.3, 1.2.1.47 | gucD or vdhT or dhaS or ywdH or aldY or aldX | -
Acetyl-CoA:acetyl-CoA C-acetyltransferase | CoA + acetoacetyl-CoA(4-) ⇌ 2 acetyl-CoA(4-) | intracellular | 2.3.1.16, 2.3.1.9 | yhfS or mmgA | -
D-Lysine:2-oxocarboxylate aminotransferase | a 2-oxocarboxylate + D-lysinium(1+) ⇌ a D-amino acid + 6-amino-2-oxohexanoic acid zwitterion | intracellular | 2.6.1.21 | dat | -
2-Oxoadipate:lipoamde 2-oxidoreductase(decarboxylating and acceptor-succinylating) | 2 H(+) + 2-oxoadipate(2-) + Enzyme N6-(lipoyl)lysine ⇌ CO(2) + [Dihydrolipoyllysine-residue succinyltransferase] S-glutaryldihydrolipoyllysine | intracellular | 1.2.4.2 | odhA | -
Glutaryl-CoA:dihydrolipoamide S-succinyltransferase | dihydrolipoylprotein + glutaryl-CoA(5-) ⇌ CoA + [Dihydrolipoyllysine-residue succinyltransferase] S-glutaryldihydrolipoyllysine | intracellular | 2.3.1.61 | odhB | -
L-Lysine 2,3-aminomutase | L-lysinium(1+) ⇌ (3S)-3,6-diammoniohexanoate | intracellular | 5.4.3.2 | kamA | -

Genes: fadN, mmgB, fadB, yhfS, mmgA, dat, odhA, kamA, gucD, vdhT, dhaS, ywdH, aldY, aldX, odhB

Subsystem: Lysine degradation